Nitrogen cycle - Marinicellulosiphila megalodicopiae
KEGG pathway mmeg01310
Organism: Marinicellulosiphila megalodicopiae (Prokaryotes > Bacteria > other Gammaproteobacteria > Marinicellulosiphila)
Derived from the reference map by orthology, which does not show that the pathway is active here.
Only part of this genome's gene assignments is listed here.
Class: Pathway map

This map is essentially the same as map00910 Nitrogen metabolism, but an emphasis here is how chemical compounds are transformed as a biogeochemical cycle and how different microorganisms are involved in specific transformation processes represented by KEGG module M numbers. They include: nitrogen fixation of converting atmospheric nitrogen to ammonia by diazotrophs, such as Rhizobium and Klebsiella, nitrification or oxidation of ammonia to nitrite and nitrate by denitrifying bacteria, such as Nitrosospira, denitrification or reduction of nitrate ultimately to molecular nitrogen by denitrifying bacteria, such as Pseudomonas, dissimilatory nitrate reduction from nitrate to ammonia by many bacteria including Enterobacteria, and annamox or anaerobic ammonium oxidation for conversion of nitrite and ammonium ion directly to molecular nitrogen by certain Planctomycetota. In the nitrogen cycle, eukaryotes are involved only in the energy-consuming assimilatory nitrate reduction. More details of organism groups responsible for each transformation step can be viewed from Taxonomy mapping.

Reactions
* Nitrate => Nitrite. Nitrite + Acceptor + H2O <=> Nitrate + Reduced acceptor (R00798, EC 1.7.99.-). Catalysed by nitrate reductase (cytochrome), electron transfer subunit: TYM08_P0142.

Modules complete in this genome
* Dissimilatory nitrate reduction, nitrate => ammonia (M00530)
